# beta-Lactam resistance - Treponema sp. OMZ 803
KEGG pathway trp01501
Organism: Treponema sp. OMZ 803 (Prokaryotes > Bacteria > Spirochaetota > Treponema)
The steps and any description are KEGG's general ones. This genome's genes are matched to them by orthology.
Only part of this genome's gene assignments is listed here.
Class: Human Diseases > Drug resistance: antimicrobial

The beta-lactam antibiotics are the most widely used group of antibiotics, which exert their effect by interfering with the structural crosslinking of peptidoglycans in bacterial cell walls. Over the past decades, a rapid increase in the number of beta-lactam-resistant clinical isolates is observed. Bacterial resistance to beta-lactam antibiotics can be achieved by any of the following strategies: producing inactivating enzymes called beta-lactamases, altering the beta-lactam targets of penicillin-binding proteins (PBPs), reducing transport of beta-lactams into the periplasmic space via changes in porins, and using the mechanisms for exclusion of beta-lactams by way of efflux pumps. Resistance may result from intrinsic properties of organisms, through gene mutations, and through plasmid- and transposon-specified genes.

## Interactions and regulation (reference wiring, genes placed by orthology)
* beta-Lactam antibiotics inhibits mrdA.
* beta-Lactam antibiotics indirectly activates oppB/ABH09_08455 [oppA]/ABH09_03560 [oppF].
* oppB/ABH09_08455 [oppA]/ABH09_03560 [oppF] indirectly activates nagZ.

## Genes
* nagZ (ABH09_05755): beta-N-acetylhexosaminidase [K01207; EC 3.2.1.52]
* mrdA (ABH09_08695): penicillin-binding protein 2 [K05515; EC 3.4.16.4]
* ABH09_03560: ATP-binding cassette domain-containing protein [K10823]
* ABH09_08455: peptide ABC transporter substrate-binding protein [K15580]
* oppB (ABH09_03545): oligopeptide transport system permease protein [K15581]
